AGORA2 Acinetobacter baumannii AA 014: Transport, periplasmatic (part 2 of 2)
Organism: Acinetobacter baumannii AA 014
307 reactions.

reaction | equation | compartment | EC | gene rule | PMID
Glycylphenylalanine diffusion extracellular to periplasm | Glycylphenylalanine [extracellular space] <-> Glycylphenylalanine [periplasm] | several | - | - | -
Glycyl-L-phenylalanine transport via ABC system, periplasmatic | ATP [cytosol] + Glycylphenylalanine [periplasm] + H2O [cytosol] -> ADP [cytosol] + Glycylphenylalanine [cytosol] + H+ [cytosol] + phosphate [cytosol] | several | - | - | -
Glycylproline diffusion extracellular to periplasm | Glycylproline [extracellular space] <-> Glycylproline [periplasm] | several | - | - | -
Glycyl-L-proline transport via ABC system, periplasmatic | ATP [cytosol] + Glycylproline [periplasm] + H2O [cytosol] -> ADP [cytosol] + Glycylproline [cytosol] + H+ [cytosol] + phosphate [cytosol] | several | - | - | -
Glycyl-L-tyrosine diffusion extracellular to periplasm | Glycyl-L-tyrosine [extracellular space] <-> Glycyl-L-tyrosine [periplasm] | several | - | - | -
Glycyl-L-tyrosine transport via ABC system, periplasmatic | ATP [cytosol] + Glycyl-L-tyrosine [periplasm] + H2O [cytosol] -> ADP [cytosol] + Glycyl-L-tyrosine [cytosol] + H+ [cytosol] + phosphate [cytosol] | several | - | - | -
Glycine diffusion extracellular to periplasm | Glycine [extracellular space] <-> Glycine [periplasm] | several | - | - | -
Glycine Reversible Transport via Proton Symport, periplasmatic | Glycine [periplasm] + H+ [periplasm] <-> Glycine [cytosol] + H+ [cytosol] | several | - | - | -
Water diffusion extracellular to periplasm | H2O [extracellular space] <-> H2O [periplasm] | several | - | - | -
H2O Transport via Diffusion, periplasmatic | H2O [periplasm] <-> H2O [cytosol] | several | - | - | -
Malonate diffusion extracellular to periplasm | Malonate [extracellular space] <-> Malonate [periplasm] | several | - | - | -
Transport of malonate [extraorganism-cytosol](secondary symport), periplasmatic | Malonate [periplasm] + Sodium [periplasm] <-> Malonate [cytosol] + Sodium [cytosol] | several | - | - | -
hexanesulfonate diffusion extracellular to periplasm | hexanesulfonate [extracellular space] <-> hexanesulfonate [periplasm] | several | - | - | -
hexanesulfonate transport via ABC system, periplasmatic | ATP [cytosol] + H2O [cytosol] + hexanesulfonate [periplasm] -> ADP [cytosol] + H+ [cytosol] + hexanesulfonate [cytosol] + phosphate [cytosol] | several | - | - | -
Mercury (Hg+2) ABC transporter, periplasmatic | ATP [cytosol] + H2O [cytosol] + Hg2+ [cytosol] -> ADP [cytosol] + H+ [cytosol] + Hg2+ [periplasm] + phosphate [cytosol] | several | - | - | -
Hg2+ diffusion extracellular to periplasm | Hg2+ [extracellular space] <-> Hg2+ [periplasm] | several | - | - | -
L-histidine diffusion extracellular to periplasm | L-histidine [extracellular space] <-> L-histidine [periplasm] | several | - | - | -
Transport of L-Histidine by Y+ Transporter, periplasmatic | L-histidine [cytosol] <-> L-histidine [periplasm] | several | - | - | -
L-histidine transport via ABC system, periplasmatic | ATP [cytosol] + H2O [cytosol] + L-histidine [periplasm] -> ADP [cytosol] + H+ [cytosol] + L-histidine [cytosol] + phosphate [cytosol] | several | 3.6.3.21 | - | -
L histidine transport in via proton symport, periplasmatic | H+ [periplasm] + L-histidine [periplasm] -> H+ [cytosol] + L-histidine [cytosol] | several | - | - | -
Hypoxanthine diffusion extracellular to periplasm | Hypoxanthine [extracellular space] <-> Hypoxanthine [periplasm] | several | - | - | -
Hypoxanthine Transport, periplasmatic | Hypoxanthine [periplasm] <-> Hypoxanthine [cytosol] | several | - | - | -
proton diffusion extracellular to periplasm | H+ [extracellular space] <-> H+ [periplasm] | several | - | - | -
L-isoleucine diffusion extracellular to periplasm | L-isoleucine [extracellular space] <-> L-isoleucine [periplasm] | several | - | - | -
L-isoleucine reversible transport via proton symport, periplasmatic | H+ [periplasm] + L-isoleucine [periplasm] <-> H+ [cytosol] + L-isoleucine [cytosol] | several | - | - | -
Isethionic acid diffusion extracellular to periplasm | Isethionic acid [extracellular space] <-> Isethionic acid [periplasm] | several | - | - | -
isethionate transport via ABC system, periplasmatic | ATP [cytosol] + H2O [cytosol] + Isethionic acid [periplasm] -> ADP [cytosol] + H+ [cytosol] + Isethionic acid [cytosol] + phosphate [cytosol] | several | - | - | -
D-lactate diffusion extracellular to periplasm | D-lactate [extracellular space] <-> D-lactate [periplasm] | several | - | - | -
D-Lactate Transport via Proton Symport, periplasmatic | H+ [periplasm] + D-lactate [periplasm] <-> H+ [cytosol] + D-lactate [cytosol] | several | - | - | -
L-lactate diffusion extracellular to periplasm | L-lactate [extracellular space] <-> L-lactate [periplasm] | several | - | - | -
L-Lactate Reversible Transport via Proton Symport, periplasmatic | H+ [periplasm] + L-lactate [periplasm] <-> H+ [cytosol] + L-lactate [cytosol] | several | - | - | -
L-cysteate(1-) diffusion extracellular to periplasm | L-cysteate(1-) [extracellular space] <-> L-cysteate(1-) [periplasm] | several | - | - | -
L-cysteate transport via ABC system, periplasmatic | L-cysteate(1-) [periplasm] + ATP [cytosol] + H2O [cytosol] -> L-cysteate(1-) [cytosol] + ADP [cytosol] + H+ [cytosol] + phosphate [cytosol] | several | - | - | -
L-leucine diffusion extracellular to periplasm | L-leucine [extracellular space] <-> L-leucine [periplasm] | several | - | - | -
L-leucine reversible transport via proton symport, periplasmatic | H+ [periplasm] + L-leucine [periplasm] <-> H+ [cytosol] + L-leucine [cytosol] | several | - | - | -
L-lysine diffusion extracellular to periplasm | L-lysine [extracellular space] <-> L-lysine [periplasm] | several | - | - | -
L-lysine transport out via proton antiport (cytoplasm to extracellular), periplasmatic | H+ [periplasm] + L-lysine [cytosol] -> H+ [cytosol] + L-lysine [periplasm] | several | - | - | -
Maltose diffusion extracellular to periplasm | Maltose [extracellular space] <-> Maltose [periplasm] | several | - | - | -
maltose transport via PEP:Pyr PTS, periplasmatic | Maltose [periplasm] + Phosphoenolpyruvate [cytosol] -> Maltose 6-phosphate [cytosol] + Pyruvate [cytosol] | several | - | - | -
(S)-malate(2-) diffusion extracellular to periplasm | L-malate [extracellular space] <-> L-malate [periplasm] | several | - | - | -
Malate transport via proton symport (2 H), periplasmatic | 2 H+ [periplasm] + L-malate [periplasm] -> 2 H+ [cytosol] + L-malate [cytosol] | several | - | - | -
L-malate reversible transport via proton symport, periplasmatic | H+ [periplasm] + L-malate [periplasm] <-> H+ [cytosol] + L-malate [cytosol] | several | - | - | -
D-Mannose diffusion extracellular to periplasm | D-Mannose [extracellular space] <-> D-Mannose [periplasm] | several | - | - | -
D-mannose transport via PEP:Pyr PTS, periplasmatic | D-Mannose [periplasm] + Phosphoenolpyruvate [cytosol] -> D-Mannose 6-phosphate [cytosol] + Pyruvate [cytosol] | several | - | - | -
methanol diffusion extracellular to periplasm | methanol [extracellular space] <-> methanol [periplasm] | several | - | - | -
Methanol Diffusion, periplasmatic | methanol [periplasm] <-> methanol [cytosol] | several | - | - | -
L-methionyl-L-alanine diffusion extracellular to periplasm | L-methionyl-L-alanine [extracellular space] <-> L-methionyl-L-alanine [periplasm] | several | - | - | -
L-methionyl-L-alanine transport via ABC system, periplasmatic | ATP [cytosol] + H2O [cytosol] + L-methionyl-L-alanine [periplasm] -> ADP [cytosol] + H+ [cytosol] + L-methionyl-L-alanine [cytosol] + phosphate [cytosol] | several | - | - | -
L-methionine-R-sulfoxide diffusion extracellular to periplasm | L-methionine-R-sulfoxide [extracellular space] <-> L-methionine-R-sulfoxide [periplasm] | several | - | - | -
L-methionine R-oxide transport via ABC system, periplasmatic | ATP [cytosol] + H2O [cytosol] + L-methionine-R-sulfoxide [periplasm] -> ADP [cytosol] + H+ [cytosol] + L-methionine-R-sulfoxide [cytosol] + phosphate [cytosol] | several | - | - | -
L-Methionine Sulfoxide diffusion extracellular to periplasm | L-Methionine Sulfoxide [extracellular space] <-> L-Methionine Sulfoxide [periplasm] | several | - | - | -
L-methionine S-oxide transport via ABC system, periplasmatic | ATP [cytosol] + H2O [cytosol] + L-Methionine Sulfoxide [periplasm] -> ADP [cytosol] + H+ [cytosol] + L-Methionine Sulfoxide [cytosol] + phosphate [cytosol] | several | - | - | -
D-Methionine diffusion extracellular to periplasm | D-Methionine [extracellular space] <-> D-Methionine [periplasm] | several | - | - | -
D-methionine transport via ABC system, periplasmatic | ATP [cytosol] + H2O [cytosol] + D-Methionine [periplasm] -> ADP [cytosol] + H+ [cytosol] + D-Methionine [cytosol] + phosphate [cytosol] | several | - | - | -
L-methionine diffusion extracellular to periplasm | L-methionine [extracellular space] <-> L-methionine [periplasm] | several | - | - | -
L-methionine transport via ABC system, periplasmatic | ATP [cytosol] + H2O [cytosol] + L-methionine [periplasm] -> ADP [cytosol] + H+ [cytosol] + L-methionine [cytosol] + phosphate [cytosol] | several | - | - | -
magnesium diffusion extracellular to periplasm | magnesium [extracellular space] <-> magnesium [periplasm] | several | - | - | -
magnesium transport via ABC system, periplasmatic | ATP [cytosol] + H2O [cytosol] + magnesium [periplasm] -> ADP [cytosol] + H+ [cytosol] + magnesium [cytosol] + phosphate [cytosol] | several | - | - | -
magnesium transport in/out via permease (no H+), periplasmatic | magnesium [cytosol] <-> magnesium [periplasm] | several | - | - | -
Menaquinone Secretion/ Uptake (Menaquinone 8), periplasmatic | Menaquinone 8 [cytosol] <-> Menaquinone 8 [periplasm] | several | - | - | -
Menaquinone 8 diffusion extracellular to periplasm | Menaquinone 8 [extracellular space] <-> Menaquinone 8 [periplasm] | several | - | - | -
Mn2+ diffusion extracellular to periplasm | Mn2+ [extracellular space] <-> Mn2+ [periplasm] | several | - | - | -
manganese transport in via proton symport, periplasmatic | H+ [periplasm] + Mn2+ [periplasm] -> H+ [cytosol] + Mn2+ [cytosol] | several | - | - | -
D-Mannitol diffusion extracellular to periplasm | D-Mannitol [extracellular space] <-> D-Mannitol [periplasm] | several | - | - | -
mannitol transport via PEP:Pyr PTS, periplasmatic | D-Mannitol [periplasm] + Phosphoenolpyruvate [cytosol] -> D-Mannitol 1-phosphate [cytosol] + Pyruvate [cytosol] | several | - | - | -
3-(n-Morpholino)Propanesulfonic Acid diffusion extracellular to periplasm | 3-(n-Morpholino)Propanesulfonic Acid [extracellular space] <-> 3-(n-Morpholino)Propanesulfonic Acid [periplasm] | several | - | - | -
MOPS transport via ABC system, periplasmatic | ATP [cytosol] + H2O [cytosol] + 3-(n-Morpholino)Propanesulfonic Acid [periplasm] -> ADP [cytosol] + H+ [cytosol] + 3-(n-Morpholino)Propanesulfonic Acid [cytosol] + phosphate [cytosol] | several | - | - | -
methanesulfonate diffusion extracellular to periplasm | methanesulfonate [extracellular space] <-> methanesulfonate [periplasm] | several | - | - | -
methanesulfonate transport via ABC system (periplasm), periplasmatic | ATP [cytosol] + H2O [cytosol] + methanesulfonate [periplasm] -> ADP [cytosol] + H+ [cytosol] + methanesulfonate [cytosol] + phosphate [cytosol] | several | - | - | -
Sodium diffusion extracellular to periplasm | Sodium [extracellular space] <-> Sodium [periplasm] | several | - | - | -
Nicotinate diffusion extracellular to periplasm | Nicotinate [extracellular space] <-> Nicotinate [periplasm] | several | - | - | -
Uptake of Nicotinic Acid , periplasmatic | Nicotinate [periplasm] -> Nicotinate [cytosol] | several | - | - | -
Nitrosochloramphenicol diffusion extracellular to periplasm | Nitrosochloramphenicol [extracellular space] <-> Nitrosochloramphenicol [periplasm] | several | - | - | -
Nitrosochloramphenicol transport, reversible, hypothetical reaction, periplasmatic | Nitrosochloramphenicol [periplasm] <-> Nitrosochloramphenicol [cytosol] | several | - | - | -
Transport of Ammonium ion, periplasmatic | Ammonium [periplasm] <-> Ammonium [cytosol] | several | - | - | -
Ammonium diffusion extracellular to periplasm | Ammonium [extracellular space] <-> Ammonium [periplasm] | several | - | - | -
Nitrite diffusion extracellular to periplasm | Nitrite [extracellular space] <-> Nitrite [periplasm] | several | - | - | -
Nitrate diffusion extracellular to periplasm | Nitrate [extracellular space] <-> Nitrate [periplasm] | several | - | - | -
nitrate transport via ABC system, periplasmatic | ATP [cytosol] + H2O [cytosol] + Nitrate [periplasm] -> ADP [cytosol] + H+ [cytosol] + Nitrate [cytosol] + phosphate [cytosol] | several | 3.6.3.26 | - | -
nitrate transport in via proton symport, periplasmatic | H+ [periplasm] + Nitrate [periplasm] -> H+ [cytosol] + Nitrate [cytosol] | several | - | - | -
Nitrazepam, Benzalin, Neozepam diffusion extracellular to periplasm | Nitrazepam, Benzalin, Neozepam [extracellular space] <-> Nitrazepam, Benzalin, Neozepam [periplasm] | several | - | - | -
Nitrazepam transport, reversible, hypothetical reaction, periplasmatic | Nitrazepam, Benzalin, Neozepam [periplasm] <-> Nitrazepam, Benzalin, Neozepam [cytosol] | several | - | - | -
O2 transport in via diffusion, periplasmatic | O2 [periplasm] -> O2 [cytosol] | several | - | - | -
O2 diffusion extracellular to periplasm | O2 [extracellular space] <-> O2 [periplasm] | several | - | - | -
octadecanoate (n-C18:0) diffusion extracellular to periplasm | octadecanoate (n-C18:0) [extracellular space] <-> octadecanoate (n-C18:0) [periplasm] | several | - | - | -
Octadecanoate transport via proton symport, periplasmatic | H+ [periplasm] + octadecanoate (n-C18:0) [periplasm] -> H+ [cytosol] + octadecanoate (n-C18:0) [cytosol] | several | - | - | -
Oxalate secretion by diffusion, periplasmatic | oxalate(2-) [cytosol] -> oxalate(2-) [periplasm] | several | - | - | -
oxalate(2-) diffusion extracellular to periplasm | oxalate(2-) [extracellular space] <-> oxalate(2-) [periplasm] | several | - | - | -
phenylacetate diffusion extracellular to periplasm | phenylacetate [extracellular space] <-> phenylacetate [periplasm] | several | - | - | -
phenylacetate transport in via proton symporter, periplasmatic | H+ [periplasm] + phenylacetate [periplasm] <-> H+ [cytosol] + phenylacetate [cytosol] | several | - | - | -
Lead diffusion extracellular to periplasm | Lead [extracellular space] <-> Lead [periplasm] | several | - | - | -
Lead (Pb+2) ABC transporter, periplasmatic | ATP [cytosol] + H2O [cytosol] + Lead [cytosol] -> ADP [cytosol] + H+ [cytosol] + Lead [periplasm] + phosphate [cytosol] | several | - | - | -
Protoheme diffusion extracellular to periplasm | Protoheme [extracellular space] <-> Protoheme [periplasm] | several | - | - | -
Heme transport via ABC system, periplasmatic | ATP [cytosol] + H2O [cytosol] + Protoheme [periplasm] -> ADP [cytosol] + H+ [cytosol] + Protoheme [cytosol] + phosphate [cytosol] | several | - | - | -
L-phenylalanine diffusion extracellular to periplasm | L-phenylalanine [extracellular space] <-> L-phenylalanine [periplasm] | several | - | - | -
L-phenylalanine transport via proton symport, periplasmatic | H+ [periplasm] + L-phenylalanine [periplasm] -> H+ [cytosol] + L-phenylalanine [cytosol] | several | - | - | -
Transport of L-Phenylalanine  via Diffusion, periplasmatic | L-phenylalanine [periplasm] <-> L-phenylalanine [cytosol] | several | - | - | -
keto-phenylpyruvate diffusion extracellular to periplasm | keto-phenylpyruvate [extracellular space] <-> keto-phenylpyruvate [periplasm] | several | - | - | -
Phenylpyruvate transport in via proton symport reversible, periplasmatic | H+ [periplasm] + keto-phenylpyruvate [periplasm] <-> H+ [cytosol] + keto-phenylpyruvate [cytosol] | several | - | - | -
Pimelate diffusion extracellular to periplasm | Pimelate [extracellular space] <-> Pimelate [periplasm] | several | - | - | -
pimelate transport via diffusion, reversible, periplasmatic | Pimelate [periplasm] <-> Pimelate [cytosol] | several | - | - | -
phosphate transport via ABC system, periplasmatic | ATP [cytosol] + H2O [cytosol] + phosphate [periplasm] -> ADP [cytosol] + H+ [cytosol] + 2 phosphate [cytosol] | several | - | - | -
PIt6b irreversible, periplasmatic | H+ [periplasm] + phosphate [periplasm] -> H+ [cytosol] + phosphate [cytosol] | several | - | - | -
PIt7ir, periplasmatic | 3 Sodium [periplasm] + phosphate [periplasm] -> 3 Sodium [cytosol] + phosphate [cytosol] | several | - | - | -
hydrogenphosphate diffusion extracellular to periplasm | phosphate [extracellular space] <-> phosphate [periplasm] | several | - | - | -
(R)-Pantothenate diffusion extracellular to periplasm | (R)-Pantothenate [extracellular space] <-> (R)-Pantothenate [periplasm] | several | - | - | -
Pantothenate sodium symporter, periplasmatic | Sodium [periplasm] + (R)-Pantothenate [periplasm] -> Sodium [cytosol] + (R)-Pantothenate [cytosol] | several | - | - | -
Diphosphate export via proton symport, periplasmatic | H+ [cytosol] + Diphosphate [cytosol] -> H+ [periplasm] + Diphosphate [periplasm] | several | - | - | -
Diphosphate diffusion extracellular to periplasm | Diphosphate [extracellular space] <-> Diphosphate [periplasm] | several | - | - | -
L-proline diffusion extracellular to periplasm | L-proline [extracellular space] <-> L-proline [periplasm] | several | - | - | -
Transport of Proline via Pat4, periplasmatic | L-proline [periplasm] <-> L-proline [cytosol] | several | - | - | -
L-proline transport via ABC system, periplasmatic | ATP [cytosol] + H2O [cytosol] + L-proline [periplasm] -> ADP [cytosol] + H+ [cytosol] + phosphate [cytosol] + L-proline [cytosol] | several | - | - | -
L proline transport in via proton symport, periplasmatic | H+ [periplasm] + L-proline [periplasm] -> H+ [cytosol] + L-proline [cytosol] | several | - | - | -
Na+/Proline-L Symporter, periplasmatic | Sodium [periplasm] + L-proline [periplasm] -> Sodium [cytosol] + L-proline [cytosol] | several | - | - | -
Riboflavin diffusion extracellular to periplasm | Riboflavin [extracellular space] <-> Riboflavin [periplasm] | several | - | - | -
riboflavin transport in via proton symport reversible, periplasmatic | H+ [periplasm] + Riboflavin [periplasm] <-> H+ [cytosol] + Riboflavin [cytosol] | several | - | - | -
Salicin diffusion extracellular to periplasm | Salicin [extracellular space] <-> Salicin [periplasm] | several | - | - | -
salicin transport via PEP:Pyr PTS, periplasmatic | Phosphoenolpyruvate [cytosol] + Salicin [periplasm] -> Pyruvate [cytosol] + Salicin 6-phosphate [cytosol] | several | - | - | -
D-glucitol diffusion extracellular to periplasm | D-glucitol [extracellular space] <-> D-glucitol [periplasm] | several | - | - | -
D sorbitol transport via PEPPyr PTS, periplasmatic | Phosphoenolpyruvate [cytosol] + D-glucitol [periplasm] -> Pyruvate [cytosol] + D-Sorbitol 6-phosphate [cytosol] | several | - | - | -
D-serine diffusion extracellular to periplasm | D-serine [extracellular space] <-> D-serine [periplasm] | several | - | - | -
d_Serine transport via proton symport, periplasmatic | H+ [periplasm] + D-serine [periplasm] <-> H+ [cytosol] + D-serine [cytosol] | several | - | - | -
L-serine diffusion extracellular to periplasm | L-serine [extracellular space] <-> L-serine [periplasm] | several | - | - | -
L-serine reversible transport via proton symport, periplasmatic | H+ [periplasm] + L-serine [periplasm] <-> H+ [cytosol] + L-serine [cytosol] | several | - | - | -
sulfate diffusion extracellular to periplasm | sulfate [extracellular space] <-> sulfate [periplasm] | several | - | - | -
sulfate transport in via proton symport, periplasmatic | H+ [periplasm] + sulfate [periplasm] <-> H+ [cytosol] + sulfate [cytosol] | several | - | - | -
sulfate transport via ABC system, periplasmatic | ATP [cytosol] + H2O [cytosol] + sulfate [periplasm] -> ADP [cytosol] + H+ [cytosol] + phosphate [cytosol] + sulfate [cytosol] | several | 3.6.3.25 | - | -
Spermidine diffusion extracellular to periplasm | Spermidine [extracellular space] <-> Spermidine [periplasm] | several | - | - | -
spermidine transport via ABC system, periplasmatic | ATP [cytosol] + H2O [cytosol] + Spermidine [periplasm] -> ADP [cytosol] + H+ [cytosol] + phosphate [cytosol] + Spermidine [cytosol] | several | 3.6.3.31 | - | -
Succinate diffusion extracellular to periplasm | Succinate [extracellular space] <-> Succinate [periplasm] | several | - | - | -
succinate transport via proton symport (2 H), periplasmatic | 2 H+ [periplasm] + Succinate [periplasm] -> 2 H+ [cytosol] + Succinate [cytosol] | several | - | - | -
Succinate transport via diffusion, periplasmatic | Succinate [cytosol] <-> Succinate [periplasm] | several | - | - | -
Sucrose diffusion extracellular to periplasm | Sucrose [extracellular space] <-> Sucrose [periplasm] | several | - | - | -
sucrose transport via PEP:Pyr PTS, periplasmatic | Phosphoenolpyruvate [cytosol] + Sucrose [periplasm] -> Pyruvate [cytosol] + Sucrose 6-phosphate [cytosol] | several | - | - | -
sulfoacetate diffusion extracellular to periplasm | sulfoacetate [extracellular space] <-> sulfoacetate [periplasm] | several | - | - | -
sulfoacetate transport via ABC system, periplasmatic | ATP [cytosol] + H2O [cytosol] + sulfoacetate [periplasm] -> ADP [cytosol] + H+ [cytosol] + phosphate [cytosol] + sulfoacetate [cytosol] | several | - | - | -
Taurine diffusion extracellular to periplasm | Taurine [extracellular space] <-> Taurine [periplasm] | several | - | - | -
taurine transport via ABC system, periplasmatic | ATP [cytosol] + H2O [cytosol] + Taurine [periplasm] -> ADP [cytosol] + H+ [cytosol] + phosphate [cytosol] + Taurine [cytosol] | several | 3.6.3.36 | - | -
Thiamin diffusion extracellular to periplasm | Thiamin [extracellular space] <-> Thiamin [periplasm] | several | - | - | -
Thiamine Transport in via Proton Antiport, periplasmatic | H+ [cytosol] + Thiamin [periplasm] <-> H+ [periplasm] + Thiamin [cytosol] | several | - | - | -
Trehalose diffusion extracellular to periplasm | Trehalose [extracellular space] <-> Trehalose [periplasm] | several | - | - | -
trehalose transport via PEP:Pyr PTS, periplasmatic | Phosphoenolpyruvate [cytosol] + Trehalose [periplasm] -> Pyruvate [cytosol] + alpha,alpha-Trehalose 6-phosphate [cytosol] | several | 2.7.1.69 | - | -
L-tryptophan diffusion extracellular to periplasm | L-tryptophan [extracellular space] <-> L-tryptophan [periplasm] | several | - | - | -
L-tryptophan reversible transport via proton symport, periplasmatic | H+ [periplasm] + L-tryptophan [periplasm] <-> H+ [cytosol] + L-tryptophan [cytosol] | several | - | - | -
thiosulfate(2-) diffusion extracellular to periplasm | thiosulfate(2-) [extracellular space] <-> thiosulfate(2-) [periplasm] | several | - | - | -
thiosulfate transport via ABC system, periplasmatic | ATP [cytosol] + H2O [cytosol] + thiosulfate(2-) [periplasm] -> ADP [cytosol] + H+ [cytosol] + phosphate [cytosol] + thiosulfate(2-) [cytosol] | several | 3.6.3.25 | - | -
tetradecanoate (n-C14:0) diffusion extracellular to periplasm | tetradecanoate (n-C14:0) [extracellular space] <-> tetradecanoate (n-C14:0) [periplasm] | several | - | - | -
Tetradecanoate (Transport), periplasmatic | tetradecanoate (n-C14:0) [periplasm] <-> tetradecanoate (n-C14:0) [cytosol] | several | - | - | -
L-tyrosine diffusion extracellular to periplasm | L-tyrosine [extracellular space] <-> L-tyrosine [periplasm] | several | - | - | -
L-tyrosine reversible transport via proton symport, periplasmatic | H+ [periplasm] + L-tyrosine [periplasm] <-> H+ [cytosol] + L-tyrosine [cytosol] | several | - | - | -
uracil diffusion extracellular to periplasm | uracil [extracellular space] <-> uracil [periplasm] | several | - | - | -
uracil transport in via proton symport, periplasmatic | H+ [periplasm] + uracil [periplasm] -> H+ [cytosol] + uracil [cytosol] | several | - | - | -
L-valine diffusion extracellular to periplasm | L-valine [extracellular space] <-> L-valine [periplasm] | several | - | - | -
L-valine reversible transport via proton symport, periplasmatic | H+ [periplasm] + L-valine [periplasm] <-> H+ [cytosol] + L-valine [cytosol] | several | - | - | -
Xanthine diffusion extracellular to periplasm | Xanthine [extracellular space] <-> Xanthine [periplasm] | several | - | - | -
xanthine transport in via proton symport, periplasmatic | H+ [periplasm] + Xanthine [periplasm] -> H+ [cytosol] + Xanthine [cytosol] | several | - | - | -